Pyruvate Metabolism in Shewanella oneidensis MR-1
Subsystem of ModifiedShewyMR1_Mar2009 (benbowen/shewymodelfitness), a genome-scale metabolic model of Shewanella oneidensis MR-1. It holds 6 reactions and 8 genes.

- Acetaldehyde + CoA + NAD+ => Acetyl-CoA + H+ + NADH in the cytosol. acetaldehyde dehydrogenase (acetylating) (EC 1.2.1.10), encoded by SO2136.
- CoA + Pyruvate <=> Acetyl-CoA + Unnamed39 in the cytosol. Formate C-acetyltransferase (EC 2.3.1.54), encoded by SO2912 and SO2913.
- Acetyl-CoA + Phosphate <=> Acetyl phosphate + CoA in the cytosol. phosphotransacetylase (EC 2.3.1.8), encoded by SO2916.
- Acetate + ATP <=> Acetyl phosphate + ADP in the cytosol. acetate kinase (EC 2.7.2.1), encoded by (SO2915) or (SO3613).
- Acetate + ATP + CoA => Acetyl-CoA + AMP + Diphosphate in the cytosol. acetyl-CoA synthetase (EC 6.2.1.1), encoded by SO2743.
- H+ + NADH + Pyruvate => D-Lactate + NAD+ in the cytosol. D-lactate dehydrogenase (EC 1.1.1.28), encoded by SO0968.

Genes: SO2136, SO2915, SO3613, SO2743, SO0968, SO2912, SO2913, SO2916